Lightreactions in an organism or community that the file does not name (part 11 of 52)
Subsystem of Model Exported from COBRA Toolbox (emilpaulitz/PCM), a genome-scale metabolic model of an organism or community that the file does not name. It holds 1629 reactions and 110 genes.

621. photosystem I (PSI_h_EXP_146), EC 1.97.1.12
   Oxidized ferredoxin + Photon + Reduced plastocyanin + 0.00779213 prot_G00015 + 0.00908125 prot_G00019 + 0.0145033 prot_G00082 + 0.00905254 prot_G00140 + 0.0133628 prot_G00189 + 0.0101651 prot_G00275 + 0.0110078 prot_G00433 + 0.00900086 prot_G00580 + 0.0137037 prot_G01061 + 0.0110085 prot_G01484 + 0.0496691 prot_G01676 + 0.0500043 prot_G01687 + 0.00296727 prot_P56768 + 0.00359532 prot_P56769 + 0.00648722 prot_P62090 → Reduced ferredoxin + Oxidized plastocyanin  (chloroplast)
   Genes: ATSah_0_CG10590 and ATSah_0_CG10640 and ATSah_0_1G12040 and ATSah_0_1G17180 and ATSah_0_1G37070 and ATSah_0_1G37990 and ATSah_0_1G47530 and ATSah_0_1G50100 and ATSah_0_2G21460 and ATSah_0_2G46910 and ATSah_0_4G20600 and ATSah_0_5G62160 and AtCg00510 and AtCg00630 and AtCg01060

622. photosystem I (PSI_h_EXP_147), EC 1.97.1.12
   Oxidized ferredoxin + Photon + Reduced plastocyanin + 0.00779213 prot_G00015 + 0.00908125 prot_G00019 + 0.0145033 prot_G00082 + 0.00905254 prot_G00140 + 0.0133628 prot_G00189 + 0.0101651 prot_G00275 + 0.0110078 prot_G00433 + 0.00900086 prot_G00580 + 0.0137037 prot_G01061 + 0.0110085 prot_G01484 + 0.0500043 prot_G01688 + 0.0496691 prot_G01728 + 0.00296727 prot_P56768 + 0.00359532 prot_P56769 + 0.00648722 prot_P62090 → Reduced ferredoxin + Oxidized plastocyanin  (chloroplast)
   Genes: ATSah_0_CG10580 and ATSah_0_CG10650 and ATSah_0_1G12040 and ATSah_0_1G17180 and ATSah_0_1G37070 and ATSah_0_1G37990 and ATSah_0_1G47530 and ATSah_0_1G50100 and ATSah_0_2G21460 and ATSah_0_2G46910 and ATSah_0_4G20600 and ATSah_0_5G62160 and AtCg00510 and AtCg00630 and AtCg01060

623. photosystem I (PSI_h_EXP_148), EC 1.97.1.12
   Oxidized ferredoxin + Photon + Reduced plastocyanin + 0.00779213 prot_G00015 + 0.00908125 prot_G00019 + 0.0145033 prot_G00082 + 0.00905254 prot_G00140 + 0.0133628 prot_G00189 + 0.0101651 prot_G00275 + 0.0110078 prot_G00433 + 0.00900086 prot_G00580 + 0.0137037 prot_G01061 + 0.0110085 prot_G01484 + 0.0496691 prot_G01653 + 0.0500043 prot_G01671 + 0.00296727 prot_P56768 + 0.00359532 prot_P56769 + 0.00648722 prot_P62090 → Reduced ferredoxin + Oxidized plastocyanin  (chloroplast)
   Genes: ATSah_0_CG10510 and ATSah_0_CG10680 and ATSah_0_1G12040 and ATSah_0_1G17180 and ATSah_0_1G37070 and ATSah_0_1G37990 and ATSah_0_1G47530 and ATSah_0_1G50100 and ATSah_0_2G21460 and ATSah_0_2G46910 and ATSah_0_4G20600 and ATSah_0_5G62160 and AtCg00510 and AtCg00630 and AtCg01060

624. photosystem I (PSI_h_EXP_149), EC 1.97.1.12
   Oxidized ferredoxin + Photon + Reduced plastocyanin + 0.00779213 prot_G00015 + 0.00908125 prot_G00019 + 0.0145033 prot_G00082 + 0.00905254 prot_G00140 + 0.0133628 prot_G00189 + 0.0101651 prot_G00275 + 0.0110078 prot_G00433 + 0.00900086 prot_G00580 + 0.0137037 prot_G01061 + 0.0110085 prot_G01484 + 0.0496691 prot_G01578 + 0.0500043 prot_G01580 + 0.00296727 prot_P56768 + 0.00359532 prot_P56769 + 0.00648722 prot_P62090 → Reduced ferredoxin + Oxidized plastocyanin  (chloroplast)
   Genes: ATSah_0_CG10500 and ATSah_0_CG10690 and ATSah_0_1G12040 and ATSah_0_1G17180 and ATSah_0_1G37070 and ATSah_0_1G37990 and ATSah_0_1G47530 and ATSah_0_1G50100 and ATSah_0_2G21460 and ATSah_0_2G46910 and ATSah_0_4G20600 and ATSah_0_5G62160 and AtCg00510 and AtCg00630 and AtCg01060

625. photosystem I (PSI_h_EXP_15), EC 1.97.1.12
   Oxidized ferredoxin + Photon + Reduced plastocyanin + 0.00779213 prot_G00015 + 0.0145033 prot_G00082 + 0.00905254 prot_G00140 + 0.0101651 prot_G00275 + 0.0110078 prot_G00433 + 0.00904034 prot_G00725 + 0.0137037 prot_G01061 + 0.00888745 prot_G01092 + 0.01352 prot_G01126 + 0.0110085 prot_G01484 + 0.0496691 prot_G01578 + 0.0500043 prot_G01671 + 0.00296727 prot_P56768 + 0.00359532 prot_P56769 + 0.00648722 prot_P62090 → Reduced ferredoxin + Oxidized plastocyanin  (chloroplast)
   Genes: ATSah_0_CG10500 and ATSah_0_CG10510 and ATSah_0_1G17180 and ATSah_0_1G37070 and ATSah_0_1G37990 and ATSah_0_1G50100 and ATSah_0_2G46910 and ATSah_0_3G25290 and ATSah_0_4G13720 and ATSah_0_4G20600 and ATSah_0_4G37200 and ATSah_0_5G62160 and AtCg00510 and AtCg00630 and AtCg01060

626. photosystem I (PSI_h_EXP_150), EC 1.97.1.12
   Oxidized ferredoxin + Photon + Reduced plastocyanin + 0.00779213 prot_G00015 + 0.00908125 prot_G00019 + 0.0145033 prot_G00082 + 0.00905254 prot_G00140 + 0.0133628 prot_G00189 + 0.0101651 prot_G00275 + 0.0110078 prot_G00433 + 0.00900086 prot_G00580 + 0.0137037 prot_G01061 + 0.0110085 prot_G01484 + 0.0500043 prot_G01687 + 0.0496691 prot_G01728 + 0.00296727 prot_P56768 + 0.00359532 prot_P56769 + 0.00648722 prot_P62090 → Reduced ferredoxin + Oxidized plastocyanin  (chloroplast)
   Genes: ATSah_0_CG10580 and ATSah_0_CG10590 and ATSah_0_1G12040 and ATSah_0_1G17180 and ATSah_0_1G37070 and ATSah_0_1G37990 and ATSah_0_1G47530 and ATSah_0_1G50100 and ATSah_0_2G21460 and ATSah_0_2G46910 and ATSah_0_4G20600 and ATSah_0_5G62160 and AtCg00510 and AtCg00630 and AtCg01060

627. photosystem I (PSI_h_EXP_151), EC 1.97.1.12
   Oxidized ferredoxin + Photon + Reduced plastocyanin + 0.00779213 prot_G00015 + 0.00908125 prot_G00019 + 0.0145033 prot_G00082 + 0.00905254 prot_G00140 + 0.0133628 prot_G00189 + 0.0101651 prot_G00275 + 0.0110078 prot_G00433 + 0.00900086 prot_G00580 + 0.0137037 prot_G01061 + 0.0110085 prot_G01484 + 0.0500043 prot_G01671 + 0.0496691 prot_G01676 + 0.00296727 prot_P56768 + 0.00359532 prot_P56769 + 0.00648722 prot_P62090 → Reduced ferredoxin + Oxidized plastocyanin  (chloroplast)
   Genes: ATSah_0_CG10510 and ATSah_0_CG10640 and ATSah_0_1G12040 and ATSah_0_1G17180 and ATSah_0_1G37070 and ATSah_0_1G37990 and ATSah_0_1G47530 and ATSah_0_1G50100 and ATSah_0_2G21460 and ATSah_0_2G46910 and ATSah_0_4G20600 and ATSah_0_5G62160 and AtCg00510 and AtCg00630 and AtCg01060

628. photosystem I (PSI_h_EXP_152), EC 1.97.1.12
   Oxidized ferredoxin + Photon + Reduced plastocyanin + 0.00779213 prot_G00015 + 0.00908125 prot_G00019 + 0.0145033 prot_G00082 + 0.00905254 prot_G00140 + 0.0133628 prot_G00189 + 0.0101651 prot_G00275 + 0.0110078 prot_G00433 + 0.00900086 prot_G00580 + 0.0137037 prot_G01061 + 0.0110085 prot_G01484 + 0.0496691 prot_G01578 + 0.0500043 prot_G01688 + 0.00296727 prot_P56768 + 0.00359532 prot_P56769 + 0.00648722 prot_P62090 → Reduced ferredoxin + Oxidized plastocyanin  (chloroplast)
   Genes: ATSah_0_CG10500 and ATSah_0_CG10650 and ATSah_0_1G12040 and ATSah_0_1G17180 and ATSah_0_1G37070 and ATSah_0_1G37990 and ATSah_0_1G47530 and ATSah_0_1G50100 and ATSah_0_2G21460 and ATSah_0_2G46910 and ATSah_0_4G20600 and ATSah_0_5G62160 and AtCg00510 and AtCg00630 and AtCg01060

629. photosystem I (PSI_h_EXP_153), EC 1.97.1.12
   Oxidized ferredoxin + Photon + Reduced plastocyanin + 0.00779213 prot_G00015 + 0.00908125 prot_G00019 + 0.0145033 prot_G00082 + 0.00905254 prot_G00140 + 0.0133628 prot_G00189 + 0.0101651 prot_G00275 + 0.0110078 prot_G00433 + 0.00900086 prot_G00580 + 0.0137037 prot_G01061 + 0.0110085 prot_G01484 + 0.0500043 prot_G01671 + 0.0496691 prot_G01728 + 0.00296727 prot_P56768 + 0.00359532 prot_P56769 + 0.00648722 prot_P62090 → Reduced ferredoxin + Oxidized plastocyanin  (chloroplast)
   Genes: ATSah_0_CG10510 and ATSah_0_CG10580 and ATSah_0_1G12040 and ATSah_0_1G17180 and ATSah_0_1G37070 and ATSah_0_1G37990 and ATSah_0_1G47530 and ATSah_0_1G50100 and ATSah_0_2G21460 and ATSah_0_2G46910 and ATSah_0_4G20600 and ATSah_0_5G62160 and AtCg00510 and AtCg00630 and AtCg01060

630. photosystem I (PSI_h_EXP_154), EC 1.97.1.12
   Oxidized ferredoxin + Photon + Reduced plastocyanin + 0.00779213 prot_G00015 + 0.00908125 prot_G00019 + 0.0145033 prot_G00082 + 0.00905254 prot_G00140 + 0.0133628 prot_G00189 + 0.0101651 prot_G00275 + 0.0110078 prot_G00433 + 0.00900086 prot_G00580 + 0.0137037 prot_G01061 + 0.0110085 prot_G01484 + 0.0496691 prot_G01578 + 0.0500043 prot_G01687 + 0.00296727 prot_P56768 + 0.00359532 prot_P56769 + 0.00648722 prot_P62090 → Reduced ferredoxin + Oxidized plastocyanin  (chloroplast)
   Genes: ATSah_0_CG10500 and ATSah_0_CG10590 and ATSah_0_1G12040 and ATSah_0_1G17180 and ATSah_0_1G37070 and ATSah_0_1G37990 and ATSah_0_1G47530 and ATSah_0_1G50100 and ATSah_0_2G21460 and ATSah_0_2G46910 and ATSah_0_4G20600 and ATSah_0_5G62160 and AtCg00510 and AtCg00630 and AtCg01060

631. photosystem I (PSI_h_EXP_155), EC 1.97.1.12
   Oxidized ferredoxin + Photon + Reduced plastocyanin + 0.00779213 prot_G00015 + 0.00908125 prot_G00019 + 0.0145033 prot_G00082 + 0.00905254 prot_G00140 + 0.0133628 prot_G00189 + 0.0101651 prot_G00275 + 0.0110078 prot_G00433 + 0.00900086 prot_G00580 + 0.0137037 prot_G01061 + 0.0110085 prot_G01484 + 0.0496691 prot_G01578 + 0.0500043 prot_G01671 + 0.00296727 prot_P56768 + 0.00359532 prot_P56769 + 0.00648722 prot_P62090 → Reduced ferredoxin + Oxidized plastocyanin  (chloroplast)
   Genes: ATSah_0_CG10500 and ATSah_0_CG10510 and ATSah_0_1G12040 and ATSah_0_1G17180 and ATSah_0_1G37070 and ATSah_0_1G37990 and ATSah_0_1G47530 and ATSah_0_1G50100 and ATSah_0_2G21460 and ATSah_0_2G46910 and ATSah_0_4G20600 and ATSah_0_5G62160 and AtCg00510 and AtCg00630 and AtCg01060

632. photosystem I (PSI_h_EXP_156), EC 1.97.1.12
   Oxidized ferredoxin + Photon + Reduced plastocyanin + 0.00779213 prot_G00015 + 0.00908125 prot_G00019 + 0.0145033 prot_G00082 + 0.00905254 prot_G00140 + 0.0133628 prot_G00189 + 0.0101651 prot_G00275 + 0.0110078 prot_G00433 + 0.00900086 prot_G00580 + 0.0137037 prot_G01061 + 0.0110085 prot_G01484 + 0.0500043 prot_G01580 + 0.0261082 prot_G01590 + 0.00296727 prot_P56768 + 0.00359532 prot_P56769 + 0.00648722 prot_P62090 → Reduced ferredoxin + Oxidized plastocyanin  (chloroplast)
   Genes: ATSah_0_CG10220 and ATSah_0_CG10690 and ATSah_0_1G12040 and ATSah_0_1G17180 and ATSah_0_1G37070 and ATSah_0_1G37990 and ATSah_0_1G47530 and ATSah_0_1G50100 and ATSah_0_2G21460 and ATSah_0_2G46910 and ATSah_0_4G20600 and ATSah_0_5G62160 and AtCg00510 and AtCg00630 and AtCg01060

633. photosystem I (PSI_h_EXP_157), EC 1.97.1.12
   Oxidized ferredoxin + Photon + Reduced plastocyanin + 0.00779213 prot_G00015 + 0.00908125 prot_G00019 + 0.0145033 prot_G00082 + 0.00905254 prot_G00140 + 0.0133628 prot_G00189 + 0.0101651 prot_G00275 + 0.0110078 prot_G00433 + 0.00900086 prot_G00580 + 0.0137037 prot_G01061 + 0.0110085 prot_G01484 + 0.0261082 prot_G01590 + 0.0500043 prot_G01688 + 0.00296727 prot_P56768 + 0.00359532 prot_P56769 + 0.00648722 prot_P62090 → Reduced ferredoxin + Oxidized plastocyanin  (chloroplast)
   Genes: ATSah_0_CG10220 and ATSah_0_CG10650 and ATSah_0_1G12040 and ATSah_0_1G17180 and ATSah_0_1G37070 and ATSah_0_1G37990 and ATSah_0_1G47530 and ATSah_0_1G50100 and ATSah_0_2G21460 and ATSah_0_2G46910 and ATSah_0_4G20600 and ATSah_0_5G62160 and AtCg00510 and AtCg00630 and AtCg01060

634. photosystem I (PSI_h_EXP_158), EC 1.97.1.12
   Oxidized ferredoxin + Photon + Reduced plastocyanin + 0.00779213 prot_G00015 + 0.00908125 prot_G00019 + 0.0145033 prot_G00082 + 0.00905254 prot_G00140 + 0.0133628 prot_G00189 + 0.0101651 prot_G00275 + 0.0110078 prot_G00433 + 0.00900086 prot_G00580 + 0.0137037 prot_G01061 + 0.0110085 prot_G01484 + 0.0261082 prot_G01590 + 0.0500043 prot_G01687 + 0.00296727 prot_P56768 + 0.00359532 prot_P56769 + 0.00648722 prot_P62090 → Reduced ferredoxin + Oxidized plastocyanin  (chloroplast)
   Genes: ATSah_0_CG10220 and ATSah_0_CG10590 and ATSah_0_1G12040 and ATSah_0_1G17180 and ATSah_0_1G37070 and ATSah_0_1G37990 and ATSah_0_1G47530 and ATSah_0_1G50100 and ATSah_0_2G21460 and ATSah_0_2G46910 and ATSah_0_4G20600 and ATSah_0_5G62160 and AtCg00510 and AtCg00630 and AtCg01060

635. photosystem I (PSI_h_EXP_159), EC 1.97.1.12
   Oxidized ferredoxin + Photon + Reduced plastocyanin + 0.00779213 prot_G00015 + 0.00908125 prot_G00019 + 0.0145033 prot_G00082 + 0.00905254 prot_G00140 + 0.0133628 prot_G00189 + 0.0101651 prot_G00275 + 0.0110078 prot_G00433 + 0.00900086 prot_G00580 + 0.0137037 prot_G01061 + 0.0110085 prot_G01484 + 0.0261082 prot_G01590 + 0.0500043 prot_G01671 + 0.00296727 prot_P56768 + 0.00359532 prot_P56769 + 0.00648722 prot_P62090 → Reduced ferredoxin + Oxidized plastocyanin  (chloroplast)
   Genes: ATSah_0_CG10220 and ATSah_0_CG10510 and ATSah_0_1G12040 and ATSah_0_1G17180 and ATSah_0_1G37070 and ATSah_0_1G37990 and ATSah_0_1G47530 and ATSah_0_1G50100 and ATSah_0_2G21460 and ATSah_0_2G46910 and ATSah_0_4G20600 and ATSah_0_5G62160 and AtCg00510 and AtCg00630 and AtCg01060

636. photosystem I (PSI_h_EXP_16), EC 1.97.1.12
   Oxidized ferredoxin + Photon + Reduced plastocyanin + 0.00779213 prot_G00015 + 0.0145033 prot_G00082 + 0.00905254 prot_G00140 + 0.0101651 prot_G00275 + 0.0110078 prot_G00433 + 0.00904034 prot_G00725 + 0.0137037 prot_G01061 + 0.00888745 prot_G01092 + 0.01352 prot_G01126 + 0.0110085 prot_G01484 + 0.0500043 prot_G01580 + 0.0261082 prot_G01590 + 0.00296727 prot_P56768 + 0.00359532 prot_P56769 + 0.00648722 prot_P62090 → Reduced ferredoxin + Oxidized plastocyanin  (chloroplast)
   Genes: ATSah_0_CG10220 and ATSah_0_CG10690 and ATSah_0_1G17180 and ATSah_0_1G37070 and ATSah_0_1G37990 and ATSah_0_1G50100 and ATSah_0_2G46910 and ATSah_0_3G25290 and ATSah_0_4G13720 and ATSah_0_4G20600 and ATSah_0_4G37200 and ATSah_0_5G62160 and AtCg00510 and AtCg00630 and AtCg01060

637. photosystem I (PSI_h_EXP_160), EC 1.97.1.12
   Oxidized ferredoxin + Photon + Reduced plastocyanin + 0.00779213 prot_G00015 + 0.0145033 prot_G00082 + 0.00905254 prot_G00140 + 0.0101651 prot_G00275 + 0.0110078 prot_G00433 + 0.00904034 prot_G00725 + 0.0137037 prot_G01061 + 0.00888745 prot_G01092 + 0.01352 prot_G01126 + 0.0110085 prot_G01484 + 0.0500043 prot_G01580 + 0.0496691 prot_G01653 + 0.00296727 prot_P56768 + 0.00359532 prot_P56769 + 0.00648722 prot_P62090 → Reduced ferredoxin + Oxidized plastocyanin  (chloroplast)
   Genes: ATSah_0_CG10680 and ATSah_0_CG10690 and ATSah_0_1G17180 and ATSah_0_1G37070 and ATSah_0_1G37990 and ATSah_0_1G50100 and ATSah_0_2G46910 and ATSah_0_3G25290 and ATSah_0_4G13720 and ATSah_0_4G20600 and ATSah_0_4G37200 and ATSah_0_5G62160 and AtCg00510 and AtCg00630 and AtCg01060

638. photosystem I (PSI_h_EXP_17), EC 1.97.1.12
   Oxidized ferredoxin + Photon + Reduced plastocyanin + 0.00779213 prot_G00015 + 0.0145033 prot_G00082 + 0.00905254 prot_G00140 + 0.0101651 prot_G00275 + 0.0110078 prot_G00433 + 0.00904034 prot_G00725 + 0.0137037 prot_G01061 + 0.00888745 prot_G01092 + 0.01352 prot_G01126 + 0.0110085 prot_G01484 + 0.0261082 prot_G01590 + 0.0500043 prot_G01688 + 0.00296727 prot_P56768 + 0.00359532 prot_P56769 + 0.00648722 prot_P62090 → Reduced ferredoxin + Oxidized plastocyanin  (chloroplast)
   Genes: ATSah_0_CG10220 and ATSah_0_CG10650 and ATSah_0_1G17180 and ATSah_0_1G37070 and ATSah_0_1G37990 and ATSah_0_1G50100 and ATSah_0_2G46910 and ATSah_0_3G25290 and ATSah_0_4G13720 and ATSah_0_4G20600 and ATSah_0_4G37200 and ATSah_0_5G62160 and AtCg00510 and AtCg00630 and AtCg01060

639. photosystem I (PSI_h_EXP_18), EC 1.97.1.12
   Oxidized ferredoxin + Photon + Reduced plastocyanin + 0.00779213 prot_G00015 + 0.0145033 prot_G00082 + 0.00905254 prot_G00140 + 0.0101651 prot_G00275 + 0.0110078 prot_G00433 + 0.00904034 prot_G00725 + 0.0137037 prot_G01061 + 0.00888745 prot_G01092 + 0.01352 prot_G01126 + 0.0110085 prot_G01484 + 0.0261082 prot_G01590 + 0.0500043 prot_G01687 + 0.00296727 prot_P56768 + 0.00359532 prot_P56769 + 0.00648722 prot_P62090 → Reduced ferredoxin + Oxidized plastocyanin  (chloroplast)
   Genes: ATSah_0_CG10220 and ATSah_0_CG10590 and ATSah_0_1G17180 and ATSah_0_1G37070 and ATSah_0_1G37990 and ATSah_0_1G50100 and ATSah_0_2G46910 and ATSah_0_3G25290 and ATSah_0_4G13720 and ATSah_0_4G20600 and ATSah_0_4G37200 and ATSah_0_5G62160 and AtCg00510 and AtCg00630 and AtCg01060

640. photosystem I (PSI_h_EXP_19), EC 1.97.1.12
   Oxidized ferredoxin + Photon + Reduced plastocyanin + 0.00779213 prot_G00015 + 0.0145033 prot_G00082 + 0.00905254 prot_G00140 + 0.0101651 prot_G00275 + 0.0110078 prot_G00433 + 0.00904034 prot_G00725 + 0.0137037 prot_G01061 + 0.00888745 prot_G01092 + 0.01352 prot_G01126 + 0.0110085 prot_G01484 + 0.0261082 prot_G01590 + 0.0500043 prot_G01671 + 0.00296727 prot_P56768 + 0.00359532 prot_P56769 + 0.00648722 prot_P62090 → Reduced ferredoxin + Oxidized plastocyanin  (chloroplast)
   Genes: ATSah_0_CG10220 and ATSah_0_CG10510 and ATSah_0_1G17180 and ATSah_0_1G37070 and ATSah_0_1G37990 and ATSah_0_1G50100 and ATSah_0_2G46910 and ATSah_0_3G25290 and ATSah_0_4G13720 and ATSah_0_4G20600 and ATSah_0_4G37200 and ATSah_0_5G62160 and AtCg00510 and AtCg00630 and AtCg01060

641. photosystem I (PSI_h_EXP_2), EC 1.97.1.12
   Oxidized ferredoxin + Photon + Reduced plastocyanin + 0.00779213 prot_G00015 + 0.0145033 prot_G00082 + 0.00905254 prot_G00140 + 0.0101651 prot_G00275 + 0.0110078 prot_G00433 + 0.00904034 prot_G00725 + 0.0137037 prot_G01061 + 0.00888745 prot_G01092 + 0.01352 prot_G01126 + 0.0110085 prot_G01484 + 0.0500043 prot_G01580 + 0.0496691 prot_G01676 + 0.00296727 prot_P56768 + 0.00359532 prot_P56769 + 0.00648722 prot_P62090 → Reduced ferredoxin + Oxidized plastocyanin  (chloroplast)
   Genes: ATSah_0_CG10640 and ATSah_0_CG10690 and ATSah_0_1G17180 and ATSah_0_1G37070 and ATSah_0_1G37990 and ATSah_0_1G50100 and ATSah_0_2G46910 and ATSah_0_3G25290 and ATSah_0_4G13720 and ATSah_0_4G20600 and ATSah_0_4G37200 and ATSah_0_5G62160 and AtCg00510 and AtCg00630 and AtCg01060

642. photosystem I (PSI_h_EXP_20), EC 1.97.1.12
   Oxidized ferredoxin + Photon + Reduced plastocyanin + 0.00779213 prot_G00015 + 0.00908125 prot_G00019 + 0.0145033 prot_G00082 + 0.00905254 prot_G00140 + 0.0101651 prot_G00275 + 0.0110078 prot_G00433 + 0.0137037 prot_G01061 + 0.00888745 prot_G01092 + 0.01352 prot_G01126 + 0.0110085 prot_G01484 + 0.0500043 prot_G01580 + 0.0496691 prot_G01653 + 0.00296727 prot_P56768 + 0.00359532 prot_P56769 + 0.00648722 prot_P62090 → Reduced ferredoxin + Oxidized plastocyanin  (chloroplast)
   Genes: ATSah_0_CG10680 and ATSah_0_CG10690 and ATSah_0_1G17180 and ATSah_0_1G37070 and ATSah_0_1G37990 and ATSah_0_1G47530 and ATSah_0_1G50100 and ATSah_0_2G46910 and ATSah_0_4G13720 and ATSah_0_4G20600 and ATSah_0_4G37200 and ATSah_0_5G62160 and AtCg00510 and AtCg00630 and AtCg01060

643. photosystem I (PSI_h_EXP_21), EC 1.97.1.12
   Oxidized ferredoxin + Photon + Reduced plastocyanin + 0.00779213 prot_G00015 + 0.00908125 prot_G00019 + 0.0145033 prot_G00082 + 0.00905254 prot_G00140 + 0.0101651 prot_G00275 + 0.0110078 prot_G00433 + 0.0137037 prot_G01061 + 0.00888745 prot_G01092 + 0.01352 prot_G01126 + 0.0110085 prot_G01484 + 0.0496691 prot_G01653 + 0.0500043 prot_G01688 + 0.00296727 prot_P56768 + 0.00359532 prot_P56769 + 0.00648722 prot_P62090 → Reduced ferredoxin + Oxidized plastocyanin  (chloroplast)
   Genes: ATSah_0_CG10650 and ATSah_0_CG10680 and ATSah_0_1G17180 and ATSah_0_1G37070 and ATSah_0_1G37990 and ATSah_0_1G47530 and ATSah_0_1G50100 and ATSah_0_2G46910 and ATSah_0_4G13720 and ATSah_0_4G20600 and ATSah_0_4G37200 and ATSah_0_5G62160 and AtCg00510 and AtCg00630 and AtCg01060

644. photosystem I (PSI_h_EXP_22), EC 1.97.1.12
   Oxidized ferredoxin + Photon + Reduced plastocyanin + 0.00779213 prot_G00015 + 0.00908125 prot_G00019 + 0.0145033 prot_G00082 + 0.00905254 prot_G00140 + 0.0101651 prot_G00275 + 0.0110078 prot_G00433 + 0.0137037 prot_G01061 + 0.00888745 prot_G01092 + 0.01352 prot_G01126 + 0.0110085 prot_G01484 + 0.0500043 prot_G01580 + 0.0496691 prot_G01676 + 0.00296727 prot_P56768 + 0.00359532 prot_P56769 + 0.00648722 prot_P62090 → Reduced ferredoxin + Oxidized plastocyanin  (chloroplast)
   Genes: ATSah_0_CG10640 and ATSah_0_CG10690 and ATSah_0_1G17180 and ATSah_0_1G37070 and ATSah_0_1G37990 and ATSah_0_1G47530 and ATSah_0_1G50100 and ATSah_0_2G46910 and ATSah_0_4G13720 and ATSah_0_4G20600 and ATSah_0_4G37200 and ATSah_0_5G62160 and AtCg00510 and AtCg00630 and AtCg01060

645. photosystem II (PSII_h_EXP_1), EC 1.10.3.9
   2 H2O, water [chloroplast] + 4 H+, proton [chloroplast] + 4 Photon [chloroplast] + 2 Plastoquinone-9 [chloroplast] + 0.0101535 prot_G00236 [chloroplast] + 0.00851752 prot_G00247 [chloroplast] + 0.0043989 prot_G00294 [chloroplast] + 0.00585607 prot_G00357 [chloroplast] + 0.00411388 prot_G00602 [chloroplast] + 0.00354605 prot_G00645 [chloroplast] + 0.00334461 prot_G00899 [chloroplast] + 0.00721216 prot_G00996 [chloroplast] + 0.0106338 prot_G01424 [chloroplast] + 0.0170967 prot_G01606 [chloroplast] + 0.0033811 prot_G01673 [chloroplast] + 0.0118793 prot_G01719 [chloroplast] + 0.0266649 prot_G01722 [chloroplast] + 0.0144323 prot_P56761 [chloroplast] + 0.00342562 prot_P56779 [chloroplast] + 0.00150243 prot_P56781 [chloroplast] + 0.0025454 prot_P56782 [chloroplast] + 0.00239724 prot_P56790 [chloroplast] + 0.00163125 prot_P60129 [chloroplast] + 0.00139477 prot_P61839 [chloroplast] + 0.00161446 prot_P62095 [chloroplast] + 0.00152104 prot_P62100 [chloroplast] + 0.00138054 prot_P62109 [chloroplast] + 0.00172321 prot_P62113 [chloroplast] → O2, oxygen [chloroplast] + 4 H+, proton [thylakoidLumen] + 2 Plastoquinol-9 [chloroplast]
   Genes: ATSah_0_CG10620 and ATSah_0_CG11090 and ATSah_0_CG11100 and ATSah_0_CG11620 and ATSah_0_1G15510 and ATSah_0_1G42560 and ATSah_0_1G60130 and ATSah_0_1G70900 and ATSah_0_2G15380 and ATSah_0_2G30860 and ATSah_0_3G30240 and ATSah_0_4G29200 and ATSah_0_5G64760 and AtCg00070 and AtCg00080 and AtCg00220 and AtCg00270 and AtCg00300 and AtCg00550 and AtCg00560 and AtCg00570 and AtCg00580 and AtCg00690 and AtCg00700

646. photosystem II (PSII_h_EXP_10), EC 1.10.3.9
   2 H2O, water [chloroplast] + 4 H+, proton [chloroplast] + 4 Photon [chloroplast] + 2 Plastoquinone-9 [chloroplast] + 0.0101535 prot_G00236 [chloroplast] + 0.00851752 prot_G00247 [chloroplast] + 0.0043989 prot_G00294 [chloroplast] + 0.00585607 prot_G00357 [chloroplast] + 0.00411388 prot_G00602 [chloroplast] + 0.00354605 prot_G00645 [chloroplast] + 0.00334461 prot_G00899 [chloroplast] + 0.00721216 prot_G00996 [chloroplast] + 0.0106338 prot_G01424 [chloroplast] + 0.0033811 prot_G01673 [chloroplast] + 0.0170967 prot_G01712 [chloroplast] + 0.0118793 prot_G01719 [chloroplast] + 0.0266649 prot_G01737 [chloroplast] + 0.0144323 prot_P56761 [chloroplast] + 0.00342562 prot_P56779 [chloroplast] + 0.00150243 prot_P56781 [chloroplast] + 0.0025454 prot_P56782 [chloroplast] + 0.00239724 prot_P56790 [chloroplast] + 0.00163125 prot_P60129 [chloroplast] + 0.00139477 prot_P61839 [chloroplast] + 0.00161446 prot_P62095 [chloroplast] + 0.00152104 prot_P62100 [chloroplast] + 0.00138054 prot_P62109 [chloroplast] + 0.00172321 prot_P62113 [chloroplast] → O2, oxygen [chloroplast] + 4 H+, proton [thylakoidLumen] + 2 Plastoquinol-9 [chloroplast]
   Genes: ATSah_0_CG10660 and ATSah_0_CG10880 and ATSah_0_CG11100 and ATSah_0_CG11620 and ATSah_0_1G15510 and ATSah_0_1G42560 and ATSah_0_1G60130 and ATSah_0_1G70900 and ATSah_0_2G15380 and ATSah_0_2G30860 and ATSah_0_3G30240 and ATSah_0_4G29200 and ATSah_0_5G64760 and AtCg00070 and AtCg00080 and AtCg00220 and AtCg00270 and AtCg00300 and AtCg00550 and AtCg00560 and AtCg00570 and AtCg00580 and AtCg00690 and AtCg00700

647. photosystem II (PSII_h_EXP_100), EC 1.10.3.9
   2 H2O, water [chloroplast] + 4 H+, proton [chloroplast] + 4 Photon [chloroplast] + 2 Plastoquinone-9 [chloroplast] + 0.0101535 prot_G00236 [chloroplast] + 0.00851752 prot_G00247 [chloroplast] + 0.0043989 prot_G00294 [chloroplast] + 0.00585607 prot_G00357 [chloroplast] + 0.00411388 prot_G00602 [chloroplast] + 0.00354605 prot_G00645 [chloroplast] + 0.00334461 prot_G00899 [chloroplast] + 0.00721216 prot_G00996 [chloroplast] + 0.0106338 prot_G01424 [chloroplast] + 0.0033811 prot_G01673 [chloroplast] + 0.0115563 prot_G01681 [chloroplast] + 0.0170967 prot_G01712 [chloroplast] + 0.0266649 prot_G01737 [chloroplast] + 0.0144323 prot_P56761 [chloroplast] + 0.00342562 prot_P56779 [chloroplast] + 0.00150243 prot_P56781 [chloroplast] + 0.0025454 prot_P56782 [chloroplast] + 0.00239724 prot_P56790 [chloroplast] + 0.00163125 prot_P60129 [chloroplast] + 0.00139477 prot_P61839 [chloroplast] + 0.00161446 prot_P62095 [chloroplast] + 0.00152104 prot_P62100 [chloroplast] + 0.00138054 prot_P62109 [chloroplast] + 0.00172321 prot_P62113 [chloroplast] → O2, oxygen [chloroplast] + 4 H+, proton [thylakoidLumen] + 2 Plastoquinol-9 [chloroplast]
   Genes: ATSah_0_CG10340 and ATSah_0_CG10660 and ATSah_0_CG10880 and ATSah_0_CG11100 and ATSah_0_1G15510 and ATSah_0_1G42560 and ATSah_0_1G60130 and ATSah_0_1G70900 and ATSah_0_2G15380 and ATSah_0_2G30860 and ATSah_0_3G30240 and ATSah_0_4G29200 and ATSah_0_5G64760 and AtCg00070 and AtCg00080 and AtCg00220 and AtCg00270 and AtCg00300 and AtCg00550 and AtCg00560 and AtCg00570 and AtCg00580 and AtCg00690 and AtCg00700

648. photosystem II (PSII_h_EXP_101), EC 1.10.3.9
   2 H2O, water [chloroplast] + 4 H+, proton [chloroplast] + 4 Photon [chloroplast] + 2 Plastoquinone-9 [chloroplast] + 0.0101535 prot_G00236 [chloroplast] + 0.00851752 prot_G00247 [chloroplast] + 0.0043989 prot_G00294 [chloroplast] + 0.00585607 prot_G00357 [chloroplast] + 0.00411388 prot_G00602 [chloroplast] + 0.00354605 prot_G00645 [chloroplast] + 0.00334461 prot_G00899 [chloroplast] + 0.00721216 prot_G00996 [chloroplast] + 0.0106338 prot_G01424 [chloroplast] + 0.0033811 prot_G01591 [chloroplast] + 0.0170967 prot_G01606 [chloroplast] + 0.0266649 prot_G01623 [chloroplast] + 0.0115563 prot_G01681 [chloroplast] + 0.0144323 prot_P56761 [chloroplast] + 0.00342562 prot_P56779 [chloroplast] + 0.00150243 prot_P56781 [chloroplast] + 0.0025454 prot_P56782 [chloroplast] + 0.00239724 prot_P56790 [chloroplast] + 0.00163125 prot_P60129 [chloroplast] + 0.00139477 prot_P61839 [chloroplast] + 0.00161446 prot_P62095 [chloroplast] + 0.00152104 prot_P62100 [chloroplast] + 0.00138054 prot_P62109 [chloroplast] + 0.00172321 prot_P62113 [chloroplast] → O2, oxygen [chloroplast] + 4 H+, proton [thylakoidLumen] + 2 Plastoquinol-9 [chloroplast]
   Genes: ATSah_0_CG10340 and ATSah_0_CG10560 and ATSah_0_CG10990 and ATSah_0_CG11090 and ATSah_0_1G15510 and ATSah_0_1G42560 and ATSah_0_1G60130 and ATSah_0_1G70900 and ATSah_0_2G15380 and ATSah_0_2G30860 and ATSah_0_3G30240 and ATSah_0_4G29200 and ATSah_0_5G64760 and AtCg00070 and AtCg00080 and AtCg00220 and AtCg00270 and AtCg00300 and AtCg00550 and AtCg00560 and AtCg00570 and AtCg00580 and AtCg00690 and AtCg00700

649. photosystem II (PSII_h_EXP_102), EC 1.10.3.9
   2 H2O, water [chloroplast] + 4 H+, proton [chloroplast] + 4 Photon [chloroplast] + 2 Plastoquinone-9 [chloroplast] + 0.0101535 prot_G00236 [chloroplast] + 0.00851752 prot_G00247 [chloroplast] + 0.0043989 prot_G00294 [chloroplast] + 0.00585607 prot_G00357 [chloroplast] + 0.00411388 prot_G00602 [chloroplast] + 0.00354605 prot_G00645 [chloroplast] + 0.00334461 prot_G00899 [chloroplast] + 0.00721216 prot_G00996 [chloroplast] + 0.0106338 prot_G01424 [chloroplast] + 0.0266649 prot_G01623 [chloroplast] + 0.0170967 prot_G01637 [chloroplast] + 0.0033811 prot_G01673 [chloroplast] + 0.0115563 prot_G01681 [chloroplast] + 0.0144323 prot_P56761 [chloroplast] + 0.00342562 prot_P56779 [chloroplast] + 0.00150243 prot_P56781 [chloroplast] + 0.0025454 prot_P56782 [chloroplast] + 0.00239724 prot_P56790 [chloroplast] + 0.00163125 prot_P60129 [chloroplast] + 0.00139477 prot_P61839 [chloroplast] + 0.00161446 prot_P62095 [chloroplast] + 0.00152104 prot_P62100 [chloroplast] + 0.00138054 prot_P62109 [chloroplast] + 0.00172321 prot_P62113 [chloroplast] → O2, oxygen [chloroplast] + 4 H+, proton [thylakoidLumen] + 2 Plastoquinol-9 [chloroplast]
   Genes: ATSah_0_CG10340 and ATSah_0_CG10560 and ATSah_0_CG10980 and ATSah_0_CG11100 and ATSah_0_1G15510 and ATSah_0_1G42560 and ATSah_0_1G60130 and ATSah_0_1G70900 and ATSah_0_2G15380 and ATSah_0_2G30860 and ATSah_0_3G30240 and ATSah_0_4G29200 and ATSah_0_5G64760 and AtCg00070 and AtCg00080 and AtCg00220 and AtCg00270 and AtCg00300 and AtCg00550 and AtCg00560 and AtCg00570 and AtCg00580 and AtCg00690 and AtCg00700

650. photosystem II (PSII_h_EXP_103), EC 1.10.3.9
   2 H2O, water [chloroplast] + 4 H+, proton [chloroplast] + 4 Photon [chloroplast] + 2 Plastoquinone-9 [chloroplast] + 0.0101535 prot_G00236 [chloroplast] + 0.00851752 prot_G00247 [chloroplast] + 0.0043989 prot_G00294 [chloroplast] + 0.00585607 prot_G00357 [chloroplast] + 0.00411388 prot_G00602 [chloroplast] + 0.00354605 prot_G00645 [chloroplast] + 0.00334461 prot_G00899 [chloroplast] + 0.00721216 prot_G00996 [chloroplast] + 0.0106338 prot_G01424 [chloroplast] + 0.0033811 prot_G01591 [chloroplast] + 0.0170967 prot_G01637 [chloroplast] + 0.0115563 prot_G01681 [chloroplast] + 0.0266649 prot_G01737 [chloroplast] + 0.0144323 prot_P56761 [chloroplast] + 0.00342562 prot_P56779 [chloroplast] + 0.00150243 prot_P56781 [chloroplast] + 0.0025454 prot_P56782 [chloroplast] + 0.00239724 prot_P56790 [chloroplast] + 0.00163125 prot_P60129 [chloroplast] + 0.00139477 prot_P61839 [chloroplast] + 0.00161446 prot_P62095 [chloroplast] + 0.00152104 prot_P62100 [chloroplast] + 0.00138054 prot_P62109 [chloroplast] + 0.00172321 prot_P62113 [chloroplast] → O2, oxygen [chloroplast] + 4 H+, proton [thylakoidLumen] + 2 Plastoquinol-9 [chloroplast]
   Genes: ATSah_0_CG10340 and ATSah_0_CG10660 and ATSah_0_CG10980 and ATSah_0_CG10990 and ATSah_0_1G15510 and ATSah_0_1G42560 and ATSah_0_1G60130 and ATSah_0_1G70900 and ATSah_0_2G15380 and ATSah_0_2G30860 and ATSah_0_3G30240 and ATSah_0_4G29200 and ATSah_0_5G64760 and AtCg00070 and AtCg00080 and AtCg00220 and AtCg00270 and AtCg00300 and AtCg00550 and AtCg00560 and AtCg00570 and AtCg00580 and AtCg00690 and AtCg00700

651. photosystem II (PSII_h_EXP_104), EC 1.10.3.9
   2 H2O, water [chloroplast] + 4 H+, proton [chloroplast] + 4 Photon [chloroplast] + 2 Plastoquinone-9 [chloroplast] + 0.0101535 prot_G00236 [chloroplast] + 0.00851752 prot_G00247 [chloroplast] + 0.0043989 prot_G00294 [chloroplast] + 0.00585607 prot_G00357 [chloroplast] + 0.00411388 prot_G00602 [chloroplast] + 0.00354605 prot_G00645 [chloroplast] + 0.00334461 prot_G00899 [chloroplast] + 0.00721216 prot_G00996 [chloroplast] + 0.0106338 prot_G01424 [chloroplast] + 0.0170967 prot_G01606 [chloroplast] + 0.0118793 prot_G01662 [chloroplast] + 0.0033811 prot_G01673 [chloroplast] + 0.0266649 prot_G01722 [chloroplast] + 0.0144323 prot_P56761 [chloroplast] + 0.00342562 prot_P56779 [chloroplast] + 0.00150243 prot_P56781 [chloroplast] + 0.0025454 prot_P56782 [chloroplast] + 0.00239724 prot_P56790 [chloroplast] + 0.00163125 prot_P60129 [chloroplast] + 0.00139477 prot_P61839 [chloroplast] + 0.00161446 prot_P62095 [chloroplast] + 0.00152104 prot_P62100 [chloroplast] + 0.00138054 prot_P62109 [chloroplast] + 0.00172321 prot_P62113 [chloroplast] → O2, oxygen [chloroplast] + 4 H+, proton [thylakoidLumen] + 2 Plastoquinol-9 [chloroplast]
   Genes: ATSah_0_CG10150 and ATSah_0_CG10620 and ATSah_0_CG11090 and ATSah_0_CG11100 and ATSah_0_1G15510 and ATSah_0_1G42560 and ATSah_0_1G60130 and ATSah_0_1G70900 and ATSah_0_2G15380 and ATSah_0_2G30860 and ATSah_0_3G30240 and ATSah_0_4G29200 and ATSah_0_5G64760 and AtCg00070 and AtCg00080 and AtCg00220 and AtCg00270 and AtCg00300 and AtCg00550 and AtCg00560 and AtCg00570 and AtCg00580 and AtCg00690 and AtCg00700

652. photosystem II (PSII_h_EXP_105), EC 1.10.3.9
   2 H2O, water [chloroplast] + 4 H+, proton [chloroplast] + 4 Photon [chloroplast] + 2 Plastoquinone-9 [chloroplast] + 0.0101535 prot_G00236 [chloroplast] + 0.00851752 prot_G00247 [chloroplast] + 0.0043989 prot_G00294 [chloroplast] + 0.00585607 prot_G00357 [chloroplast] + 0.00411388 prot_G00602 [chloroplast] + 0.00354605 prot_G00645 [chloroplast] + 0.00334461 prot_G00899 [chloroplast] + 0.00721216 prot_G00996 [chloroplast] + 0.0106338 prot_G01424 [chloroplast] + 0.0170967 prot_G01606 [chloroplast] + 0.0115563 prot_G01681 [chloroplast] + 0.0033811 prot_G01701 [chloroplast] + 0.0266649 prot_G01722 [chloroplast] + 0.0144323 prot_P56761 [chloroplast] + 0.00342562 prot_P56779 [chloroplast] + 0.00150243 prot_P56781 [chloroplast] + 0.0025454 prot_P56782 [chloroplast] + 0.00239724 prot_P56790 [chloroplast] + 0.00163125 prot_P60129 [chloroplast] + 0.00139477 prot_P61839 [chloroplast] + 0.00161446 prot_P62095 [chloroplast] + 0.00152104 prot_P62100 [chloroplast] + 0.00138054 prot_P62109 [chloroplast] + 0.00172321 prot_P62113 [chloroplast] → O2, oxygen [chloroplast] + 4 H+, proton [thylakoidLumen] + 2 Plastoquinol-9 [chloroplast]
   Genes: ATSah_0_CG10340 and ATSah_0_CG10620 and ATSah_0_CG10890 and ATSah_0_CG11090 and ATSah_0_1G15510 and ATSah_0_1G42560 and ATSah_0_1G60130 and ATSah_0_1G70900 and ATSah_0_2G15380 and ATSah_0_2G30860 and ATSah_0_3G30240 and ATSah_0_4G29200 and ATSah_0_5G64760 and AtCg00070 and AtCg00080 and AtCg00220 and AtCg00270 and AtCg00300 and AtCg00550 and AtCg00560 and AtCg00570 and AtCg00580 and AtCg00690 and AtCg00700

653. photosystem II (PSII_h_EXP_106), EC 1.10.3.9
   2 H2O, water [chloroplast] + 4 H+, proton [chloroplast] + 4 Photon [chloroplast] + 2 Plastoquinone-9 [chloroplast] + 0.0101535 prot_G00236 [chloroplast] + 0.00851752 prot_G00247 [chloroplast] + 0.0043989 prot_G00294 [chloroplast] + 0.00585607 prot_G00357 [chloroplast] + 0.00411388 prot_G00602 [chloroplast] + 0.00354605 prot_G00645 [chloroplast] + 0.00334461 prot_G00899 [chloroplast] + 0.00721216 prot_G00996 [chloroplast] + 0.0106338 prot_G01424 [chloroplast] + 0.0033811 prot_G01673 [chloroplast] + 0.0115563 prot_G01681 [chloroplast] + 0.0170967 prot_G01712 [chloroplast] + 0.0266649 prot_G01722 [chloroplast] + 0.0144323 prot_P56761 [chloroplast] + 0.00342562 prot_P56779 [chloroplast] + 0.00150243 prot_P56781 [chloroplast] + 0.0025454 prot_P56782 [chloroplast] + 0.00239724 prot_P56790 [chloroplast] + 0.00163125 prot_P60129 [chloroplast] + 0.00139477 prot_P61839 [chloroplast] + 0.00161446 prot_P62095 [chloroplast] + 0.00152104 prot_P62100 [chloroplast] + 0.00138054 prot_P62109 [chloroplast] + 0.00172321 prot_P62113 [chloroplast] → O2, oxygen [chloroplast] + 4 H+, proton [thylakoidLumen] + 2 Plastoquinol-9 [chloroplast]
   Genes: ATSah_0_CG10340 and ATSah_0_CG10620 and ATSah_0_CG10880 and ATSah_0_CG11100 and ATSah_0_1G15510 and ATSah_0_1G42560 and ATSah_0_1G60130 and ATSah_0_1G70900 and ATSah_0_2G15380 and ATSah_0_2G30860 and ATSah_0_3G30240 and ATSah_0_4G29200 and ATSah_0_5G64760 and AtCg00070 and AtCg00080 and AtCg00220 and AtCg00270 and AtCg00300 and AtCg00550 and AtCg00560 and AtCg00570 and AtCg00580 and AtCg00690 and AtCg00700

654. photosystem II (PSII_h_EXP_107), EC 1.10.3.9
   2 H2O, water [chloroplast] + 4 H+, proton [chloroplast] + 4 Photon [chloroplast] + 2 Plastoquinone-9 [chloroplast] + 0.0101535 prot_G00236 [chloroplast] + 0.00851752 prot_G00247 [chloroplast] + 0.0043989 prot_G00294 [chloroplast] + 0.00585607 prot_G00357 [chloroplast] + 0.00411388 prot_G00602 [chloroplast] + 0.00354605 prot_G00645 [chloroplast] + 0.00334461 prot_G00899 [chloroplast] + 0.00721216 prot_G00996 [chloroplast] + 0.0106338 prot_G01424 [chloroplast] + 0.0033811 prot_G01591 [chloroplast] + 0.0170967 prot_G01637 [chloroplast] + 0.0115563 prot_G01681 [chloroplast] + 0.0266649 prot_G01722 [chloroplast] + 0.0144323 prot_P56761 [chloroplast] + 0.00342562 prot_P56779 [chloroplast] + 0.00150243 prot_P56781 [chloroplast] + 0.0025454 prot_P56782 [chloroplast] + 0.00239724 prot_P56790 [chloroplast] + 0.00163125 prot_P60129 [chloroplast] + 0.00139477 prot_P61839 [chloroplast] + 0.00161446 prot_P62095 [chloroplast] + 0.00152104 prot_P62100 [chloroplast] + 0.00138054 prot_P62109 [chloroplast] + 0.00172321 prot_P62113 [chloroplast] → O2, oxygen [chloroplast] + 4 H+, proton [thylakoidLumen] + 2 Plastoquinol-9 [chloroplast]
   Genes: ATSah_0_CG10340 and ATSah_0_CG10620 and ATSah_0_CG10980 and ATSah_0_CG10990 and ATSah_0_1G15510 and ATSah_0_1G42560 and ATSah_0_1G60130 and ATSah_0_1G70900 and ATSah_0_2G15380 and ATSah_0_2G30860 and ATSah_0_3G30240 and ATSah_0_4G29200 and ATSah_0_5G64760 and AtCg00070 and AtCg00080 and AtCg00220 and AtCg00270 and AtCg00300 and AtCg00550 and AtCg00560 and AtCg00570 and AtCg00580 and AtCg00690 and AtCg00700

655. photosystem II (PSII_h_EXP_108), EC 1.10.3.9
   2 H2O, water [chloroplast] + 4 H+, proton [chloroplast] + 4 Photon [chloroplast] + 2 Plastoquinone-9 [chloroplast] + 0.0101535 prot_G00236 [chloroplast] + 0.00851752 prot_G00247 [chloroplast] + 0.0043989 prot_G00294 [chloroplast] + 0.00585607 prot_G00357 [chloroplast] + 0.00411388 prot_G00602 [chloroplast] + 0.00354605 prot_G00645 [chloroplast] + 0.00334461 prot_G00899 [chloroplast] + 0.00721216 prot_G00996 [chloroplast] + 0.0106338 prot_G01424 [chloroplast] + 0.0266649 prot_G01579 [chloroplast] + 0.0033811 prot_G01591 [chloroplast] + 0.0170967 prot_G01606 [chloroplast] + 0.0115563 prot_G01681 [chloroplast] + 0.0144323 prot_P56761 [chloroplast] + 0.00342562 prot_P56779 [chloroplast] + 0.00150243 prot_P56781 [chloroplast] + 0.0025454 prot_P56782 [chloroplast] + 0.00239724 prot_P56790 [chloroplast] + 0.00163125 prot_P60129 [chloroplast] + 0.00139477 prot_P61839 [chloroplast] + 0.00161446 prot_P62095 [chloroplast] + 0.00152104 prot_P62100 [chloroplast] + 0.00138054 prot_P62109 [chloroplast] + 0.00172321 prot_P62113 [chloroplast] → O2, oxygen [chloroplast] + 4 H+, proton [thylakoidLumen] + 2 Plastoquinol-9 [chloroplast]
   Genes: ATSah_0_CG10340 and ATSah_0_CG10480 and ATSah_0_CG10990 and ATSah_0_CG11090 and ATSah_0_1G15510 and ATSah_0_1G42560 and ATSah_0_1G60130 and ATSah_0_1G70900 and ATSah_0_2G15380 and ATSah_0_2G30860 and ATSah_0_3G30240 and ATSah_0_4G29200 and ATSah_0_5G64760 and AtCg00070 and AtCg00080 and AtCg00220 and AtCg00270 and AtCg00300 and AtCg00550 and AtCg00560 and AtCg00570 and AtCg00580 and AtCg00690 and AtCg00700